monolignol glucosides biosynthesis in Eutrema salsugineum
Subsystem of Eutrema_salsugineum_SEED_model (dengxiao01/model_contorl), a genome-scale metabolic model of Eutrema salsugineum. It holds 3 reactions and 3 genes.
The model file names no subsystems; reactions are grouped by the subsystem or pathway that their identifiers have in BiGG, VMH, KEGG or MetaCyc, so a group may be only a fragment of its pathway.

1. RXN-91 (rxn25371_c0), EC 2.4.1.-
   UDP-glucose + Ferulaldehyde <=> UDP + 2-methoxy-4-[(1E)-3-oxoprop-1-en-1-yl]phenyl beta-D-glucopyranoside  (cytosol_0)
   Genes: Thhalv10010327m or Thhalv10005518m or Thhalv10010324m

2. RXN-92 (rxn25441_c0), EC 2.4.1.-
   UDP-glucose + Sinapaldehyde <=> UDP + (E)-sinapaldehyde glucopyranoside  (cytosol_0)
   Genes: Thhalv10010327m or Thhalv10005518m or Thhalv10010324m

3. RXN-95 (rxn25630_c0), EC 2.4.1.-
   UDP-glucose + Dihydroconiferyl alcohol <=> UDP + dihydroconiferyl alcohol glucoside  (cytosol_0)
   Genes: Thhalv10010327m or Thhalv10005518m or Thhalv10010324m